One subsystem of GCF_042847175.1 (pascalaldo/bigg_models_data), a genome-scale metabolic model of an organism or community that the file does not name: 23 reactions and 22 genes.
The model file names no subsystems; reactions are grouped by the subsystem or pathway that their identifiers have in BiGG, VMH, KEGG or MetaCyc, so a group may be only a fragment of its pathway.

1. Aminobutyraldehyde dehydrogenase, EC 1.2.1.-, 1.2.1.19, 1.2.1.3
   4-Aminobutanal + H2O + NAD+ => 4-Aminobutanoate + 2 H+ + NADH  (cytosol)
   Genes: CLOINNGCF_042847175_07650
   Rhea 19105, 19106; KEGG R02549; MetaNetX MNXR95191

2. Acetylornithine deacetylase, EC 3.5.1.14, 3.5.1.16
   N2-Acetyl-L-ornithine + H2O => Acetate + Ornithine  (cytosol)
   Genes: CLOINNGCF_042847175_15565
   Rhea 15941, 15942; KEGG R00669; MetaNetX MNXR95377

3. Ornithine carbamoyltransferase, EC 2.1.3.3
   Carbamoyl phosphate + Ornithine <=> L-Citrulline + H+ + Phosphate  (cytosol)
   Genes: CLOINNGCF_042847175_19075
   Rhea 19513, 19514; KEGG R01398; MetaNetX MNXR102137

4. Argininosuccinate synthase, EC 6.3.4.5
   L-Aspartate + ATP + L-Citrulline => AMP + N(omega)-(L-Arginino)succinate + H+ + Diphosphate  (cytosol)
   Genes: CLOINNGCF_042847175_19045
   Rhea 10932, 10933; KEGG R01954; MetaNetX MNXR138060

5. Argininosuccinate lyase, EC 4.3.2.1
   N(omega)-(L-Arginino)succinate <=> L-Arginine + Fumarate  (cytosol)
   Genes: CLOINNGCF_042847175_19050
   Rhea 24020, 24021; KEGG R01086; MetaNetX MNXR138059

6. Acetylornithine transaminase, EC 2.6.1.11
   N2-Acetyl-L-ornithine + 2-Oxoglutarate <=> N-Acetyl-L-glutamate 5-semialdehyde + L-Glutamate  (cytosol)
   Genes: CLOINNGCF_042847175_19070
   Rhea 18049, 18050; KEGG R02283; MetaNetX MNXR95388

7. N-acetyl-g-glutamyl-phosphate reductase, EC 1.2.1.38
   N-Acetyl-L-glutamate 5-semialdehyde + NADP+ + Phosphate <=> N-Acetyl-L-glutamyl 5-phosphate + H+ + NADPH  (cytosol)
   Genes: CLOINNGCF_042847175_19055
   Rhea 21588, 21589; KEGG R03443; MetaNetX MNXR95530

8. N-acetylglutamate synthase, EC 2.3.1.1
   Acetyl-CoA + L-Glutamate => N-Acetyl-L-glutamate + CoA + H+  (cytosol)
   Genes: CLOINNGCF_042847175_19060
   Rhea 24292, 24293; KEGG R00259; MetaNetX MNXR95259

9. Acetylglutamate kinase, EC 2.7.2.8
   N-Acetyl-L-glutamate + ATP => N-Acetyl-L-glutamyl 5-phosphate + ADP  (cytosol)
   Genes: CLOINNGCF_042847175_19065
   Rhea 14629, 14630; KEGG R02649; MetaNetX MNXR95256

10. Glutamate 5-kinase, EC 2.7.2.11
   ATP + L-Glutamate => ADP + L-Glutamate 5-phosphate  (cytosol)
   Genes: CLOINNGCF_042847175_17485
   Rhea 14877, 14878; KEGG R00239; MetaNetX MNXR100277

11. Glutamate-5-semialdehyde dehydrogenase, EC 1.2.1.41
   L-Glutamate 5-phosphate + H+ + NADPH => L-Glutamate 5-semialdehyde + NADP+ + Phosphate  (cytosol)
   Genes: CLOINNGCF_042847175_17480
   Rhea 19541, 19542; KEGG R03313; MetaNetX MNXR99896

12. L-glutamate 5-semialdehyde dehydratase (spontaneous)
   L-Glutamate 5-semialdehyde => 1-Pyrroline-5-carboxylate + H2O + H+  (cytosol)
   Genes: none (spontaneous)
   Rhea 28234, 28235; KEGG R03314; MetaNetX MNXR99897

13. Pyrroline-5-carboxylate reductase, EC 1.5.1.2
   1-Pyrroline-5-carboxylate + 2 H+ + NADPH => NADP+ + L-Proline  (cytosol)
   Genes: CLOINNGCF_042847175_13720 or CLOINNGCF_042847175_17525
   Rhea 14109, 14110; KEGG R01251; MetaNetX MNXR102302

14. Pyrroline-5-carboxylate reductase(nadh), EC 1.5.1.2, 1.5.99.8
   1-Pyrroline-5-carboxylate + 2 H+ + NADH => NAD+ + L-Proline  (cytosol)
   Genes: CLOINNGCF_042847175_13720 or CLOINNGCF_042847175_17525
   Rhea 14105, 14106; KEGG R01248; MetaNetX MNXR102303

15. Adenosylmethionine decarboxylase, EC 4.1.1.50
   S-Adenosyl-L-methionine + H+ => S-Adenosylmethioninamine + CO2  (cytosol)
   Rhea 15981, 15982; KEGG R00178; MetaNetX MNXR95455

16. Spermidine synthase, EC 2.5.1.16
   S-Adenosylmethioninamine + Putrescine => 5-Methylthioadenosine + H+ + Spermidine  (cytosol)
   Rhea 12721, 12722; KEGG R01920; MetaNetX MNXR95860

17. Methylthioadenosine nucleosidase, EC 3.2.2.16, 3.2.2.9
   5-Methylthioadenosine + H2O => 5-Methylthio-D-ribose + Adenine  (cytosol)
   Genes: CLOINNGCF_042847175_09380 or CLOINNGCF_042847175_12615
   Rhea 13617, 13618; KEGG R01401; MetaNetX MNXR101744

18. 5-methylthioribose kinase, EC 2.7.1.100
   5-Methylthio-D-ribose + ATP => 5-Methylthio-5-deoxy-D-ribose 1-phosphate + ADP + H+  (cytosol)
   Genes: CLOINNGCF_042847175_01415
   Rhea 22312, 22313; KEGG R04143; MetaNetX MNXR101760

19. 5-methylthioribose-1-phosphate isomerase, EC 5.3.1.23
   5-Methylthio-5-deoxy-D-ribose 1-phosphate <=> 5-Methylthio-5-deoxy-D-ribulose 1-phosphate  (cytosol)
   Genes: CLOINNGCF_042847175_01410
   Rhea 19989, 19990; KEGG R04420; MetaNetX MNXR101759

20. Aminopeptidase (pro-gly)
   H2O + L-Prolinylglycine => Glycine + L-Proline  (cytosol)
   Genes: CLOINNGCF_042847175_20605
   Rhea 28799, 28800; MetaNetX MNXR95829

21. Carbamoyl-phosphate synthase (glutamine-hydrolysing), EC 6.3.5.5
   2 ATP + L-Glutamine + H2O + Bicarbonate => 2 ADP + Carbamoyl phosphate + L-Glutamate + 2 H+ + Phosphate  (cytosol)
   Genes: CLOINNGCF_042847175_01615 or CLOINNGCF_042847175_19040 or (CLOINNGCF_042847175_18740 and CLOINNGCF_042847175_18745)
   Rhea 18633, 18634; KEGG R00575; MetaNetX MNXR96485

22. L hydroxyproline reductase  NADP, EC 1.5.1.12, 1.5.1.2
   L 1 Pyrroline 3 hydroxy 5 carboxylate + 2 H+ + NADPH <=> Trans 4 Hydroxy L proline + NADP+  (cytosol)
   Genes: CLOINNGCF_042847175_13720
   KEGG R03293; MetaNetX MNXR100699

23. Trans-4-Hydroxy-L-proline:NAD+ 5-oxidoreductase Arginine and proline metabolism EC:1.5.1.2, EC 1.5.1.12
   Trans 4 Hydroxy L proline + NAD+ <=> L 1 Pyrroline 3 hydroxy 5 carboxylate + 2 H+ + NADH  (cytosol)
   Genes: CLOINNGCF_042847175_13720
   KEGG R03291; MetaNetX MNXR100698

Genes: CLOINNGCF_042847175_07650, CLOINNGCF_042847175_19065, CLOINNGCF_042847175_19060, CLOINNGCF_042847175_15565, CLOINNGCF_042847175_19070, CLOINNGCF_042847175_19055, CLOINNGCF_042847175_20605, CLOINNGCF_042847175_19050, CLOINNGCF_042847175_19045, CLOINNGCF_042847175_01615, CLOINNGCF_042847175_19040, CLOINNGCF_042847175_18740, CLOINNGCF_042847175_18745, CLOINNGCF_042847175_17480, CLOINNGCF_042847175_17485, CLOINNGCF_042847175_13720, CLOINNGCF_042847175_09380, CLOINNGCF_042847175_12615, CLOINNGCF_042847175_01410, CLOINNGCF_042847175_01415, CLOINNGCF_042847175_19075, CLOINNGCF_042847175_17525

Subsystem: Arginine and proline metabolism